One subsystem of A_muciniphila_BAA835 (cumbof/muODE), a genome-scale metabolic model of an organism or community that the file does not name: 59 reactions and 4 genes.

1. 6-Carboxyhexanoyl-CoA:L-alanine C-carboxyhexanoyltransferase (decarboxylating), EC 2.3.1.47
   H+ + L-Alanine + Pimeloyl-CoA -> CO2 + CoA + 8-Amino-7-oxononanoate  (cytosol)
   Genes: NC_010655_1_1393 or NC_010655_1_80

2. Dodecanoyl-[acyl-carrier protein]:malonyl-CoA C-acyltransferase(decarboxylating, oxoacyl- and enoyl-reducing), EC 1.3.1.9
   H+ + NADH + (2E)-Dodecenoyl-[acp] -> NAD + Dodecanoyl-ACP  (cytosol)
   Genes: NC_010655_1_1645

3. (3R)-3-Hydroxybutanoyl-[acyl-carrier-protein] hydro-lyase, EC 4.2.1.59
   (R)-3-Hydroxybutanoyl-[acyl-carrier protein] -> H2O + But-2-enoyl-[acyl-carrier protein]  (cytosol)
   Genes: NC_010655_1_1928

4. Butyryl-[acyl-carrier protein]:malonyl-CoA C-acyltransferase(decarboxylating, oxoacyl- and enoyl-reducing), EC 1.3.1.9
   H+ + NADH + But-2-enoyl-[acyl-carrier protein] -> NAD + Butyryl-ACP  (cytosol)
   Genes: NC_010655_1_1645

5. 3-hydroxyacyl-[acyl-carrier-protein] dehydratase (n-C4:0), EC 4.2.1.59
   (R)-3-Hydroxyacyl-[acyl-carrier protein] <-> H2O + But-2-enoyl-[acyl-carrier protein]  (cytosol)
   Genes: NC_010655_1_1928

6. (3R)-3-Hydroxybutanoyl-[acyl-carrier-protein] hydro-lyase, EC 4.2.1.59
   D-3-Hydroxyhexanoyl-[acp] <-> H2O + (2E)-Hexenoyl-[acp]  (cytosol)
   Genes: NC_010655_1_1928

7. Hexanoyl-[acyl-carrier protein]:malonyl-CoA C-acyltransferase(decarboxylating, oxoacyl- and enoyl-reducing), EC 1.3.1.9
   H+ + NADH + (2E)-Hexenoyl-[acp] -> NAD + Hexanoyl-ACP  (cytosol)
   Genes: NC_010655_1_1645

8. (3R)-3-Hydroxypalmitoyl-[acyl-carrier-protein] hydro-lyase, EC 4.2.1.59
   R-3-hydroxypalmitoyl-acyl-carrierprotein- <-> H2O + (2E)-Hexadecenoyl-[acp]  (cytosol)
   Genes: NC_010655_1_1928

9. Hexadecanoyl-[acyl-carrier protein]:malonyl-CoA C-acyltransferase(decarboxylating, oxoacyl- and enoyl-reducing), EC 1.3.1.9
   H+ + NADH + (2E)-Hexadecenoyl-[acp] -> NAD + hexadecanoyl-acp  (cytosol)
   Genes: NC_010655_1_1645

10. trans hexadecenoyl-[acp] reductase, EC 1.3.1.9
   H+ + NADH + (2E)-Hexadecenoyl-[acp] -> NAD + Palmitoyl-ACP  (cytosol)
   Genes: NC_010655_1_1645

11. (3R)-3-Hydroxybutanoyl-[acyl-carrier-protein] hydro-lyase, EC 4.2.1.59
   (R)-3-Hydroxyoctanoyl-[acyl-carrier protein] -> H2O + (2E)-Octenoyl-[acp]  (cytosol)
   Genes: NC_010655_1_1928

12. Octanoyl-[acyl-carrier protein]:malonyl-CoA C-acyltransferase(decarboxylating, oxoacyl- and enoyl-reducing), EC 1.3.1.9
   H+ + NADH + (2E)-Octenoyl-[acp] -> NAD + Octanoyl-ACP  (cytosol)
   Genes: NC_010655_1_1645

13. (3R)-3-Hydroxypalmitoyl-[acyl-carrier-protein] hydro-lyase, EC 4.2.1.59
   HMA <-> H2O + (2E)-Tetradecenoyl-[acp]  (cytosol)
   Genes: NC_010655_1_1928

14. Tetradecanoyl-[acyl-carrier protein]:malonyl-CoA C-acyltransferase(decarboxylating, oxoacyl- and enoyl-reducing), EC 1.3.1.9
   H+ + NADH + (2E)-Tetradecenoyl-[acp] -> NAD + Myristoyl-ACP  (cytosol)
   Genes: NC_010655_1_1645

15. (3R)-3-Hydroxypalmitoyl-[acyl-carrier-protein]:NADP+ oxidoreductase, EC 1.1.1.100
   NADP + R-3-hydroxypalmitoyl-acyl-carrierprotein- <-> H+ + NADPH + 3-oxohexadecanoyl-acp  (cytosol)

16. (3R)-3-Hydroxyhexanoyl-[acyl-carrier-protein]:NADP+ oxidoreductase, EC 1.1.1.100
   NADP + D-3-Hydroxyhexanoyl-[acp] <-> H+ + NADPH + 3-Oxohexanoyl-[acp]  (cytosol)

17. (3R)-3-Hydroxydecanoyl-[acyl-carrier-protein]:NADP+ oxidoreductase, EC 1.1.1.100
   H+ + NADPH + 3-oxodecanoyl-acp -> NADP + (R)-3-Hydroxydecanoyl-[acyl-carrier protein]  (cytosol)

18. (3R)-3-Hydroxybutanoyl-[acyl-carrier-protein] hydro-lyase, EC 4.2.1.59
   (R)-3-Hydroxydecanoyl-[acyl-carrier protein] <-> H2O + (2E)-Decenoyl-[acp]  (cytosol)
   Genes: NC_010655_1_1928

19. Decanoyl-[acyl-carrier protein]:malonyl-CoA C-acyltransferase(decarboxylating, oxoacyl- and enoyl-reducing), EC 1.3.1.9
   H+ + NADH + (2E)-Decenoyl-[acp] -> NAD + Decanoyl-ACP  (cytosol)
   Genes: NC_010655_1_1645

20. (3R)-3-Hydroxybutanoyl-[acyl-carrier protein]:NADP+ oxidoreductase, EC 1.1.1.100
   NADP + (R)-3-Hydroxybutanoyl-[acyl-carrier protein] <-> H+ + NADPH + Acetoacetyl-ACP  (cytosol)

21. (3R)-3-Hydroxydodecanoyl-[acyl-carrier-protein]:NADP+ oxidoreductase, EC 1.1.1.100
   NADP + D-3-Hydroxydodecanoyl-[acp] <-> H+ + NADPH + 3-oxododecanoyl-acp  (cytosol)

22. (3R)-3-Hydroxyoctanoyl-[acyl-carrier-protein]:NADP+ oxidoreductase, EC 1.1.1.100
   NADP + (R)-3-Hydroxyoctanoyl-[acyl-carrier protein] <-> H+ + NADPH + 3-oxooctanoyl-acp  (cytosol)

23. (3R)-3-Hydroxytetradecanoyl-[acyl-carrier-protein]:NADP+ oxidoreductase, EC 1.1.1.100
   NADP + HMA <-> H+ + NADPH + 3-oxotetradecanoyl-acp  (cytosol)

24. 4-methyl-3-oxo-hexanoyl-ACP:NADP+ oxidoreductase, EC 1.1.1.100
   H+ + NADPH + 4-methyl-3-oxo-hexanoyl-ACP <-> NADP + 4-methyl-3-hydroxy-hexanoyl-ACP  (cytosol)

25. 6-methyl-3-oxo-octanoyl-ACP:NADP+ oxidoreductase, EC 1.1.1.100
   H+ + NADPH + 6-methyl-3-oxo-octanoyl-ACP <-> NADP + 6-methyl-3-hydroxy-octanoyl-ACP  (cytosol)

26. 8-methyl-3-oxo-decanoyl-ACP:NADP+ oxidoreductase, EC 1.1.1.100
   H+ + NADPH + 8-methyl-3-oxo-decanoyl-ACP <-> NADP + 8-methyl-3-hydroxy-decanoyl-ACP  (cytosol)

27. 10-methyl-3-oxo-dodecanoyl-ACP:NADP+ oxidoreductase, EC 1.1.1.100
   H+ + NADPH + 10-methyl-3-oxo-dodecanoyl-ACP <-> NADP + 10-methyl-3-hydroxy-dodecanoyl-ACP  (cytosol)

28. 12-methyl-3-oxo-tetra-decanoyl-ACP:NADP+ oxidoreductase, EC 1.1.1.100
   H+ + NADPH + 12-methyl-3-oxo-tetra-decanoyl-ACP <-> NADP + 12-methyl-3-hydroxy-tetra-decanoyl-ACP  (cytosol)

29. 14-methyl-3-oxo-hexa-decanoyl-ACP:NADP+ oxidoreductase, EC 1.1.1.100
   H+ + NADPH + 14-methyl-3-oxo-hexa-decanoyl-ACP <-> NADP + 14-methyl-3-hydroxy-hexa-decanoyl-ACP  (cytosol)

30. 5-methyl-3-oxo-hexanoyl-ACP:NADP+ oxidoreductase, EC 1.1.1.100
   H+ + NADPH + 5-methyl-3-oxo-hexanoyl-ACP <-> NADP + 5-methyl-3-hydroxy-hexanoyl-ACP  (cytosol)

31. 7-methyl-3-oxo-octanoyl-ACP:NADP+ oxidoreductase, EC 1.1.1.100
   H+ + NADPH + 7-methyl-3-oxo-octanoyl-ACP <-> NADP + 7-methyl-3-hydroxy-octanoyl-ACP  (cytosol)

32. 9-methyl-3-oxo-decanoyl-ACP:NADP+ oxidoreductase, EC 1.1.1.100
   H+ + NADPH + 9-methyl-3-oxo-decanoyl-ACP <-> NADP + 9-methyl-3-hydroxy-decanoyl-ACP  (cytosol)

33. 11-methyl-3-oxo-dodecanoyl-ACP:NADP+ oxidoreductase, EC 1.1.1.100
   H+ + NADPH + 11-methyl-3-oxo-dodecanoyl-ACP <-> NADP + 11-methyl-3-hydroxy-dodecanoyl-ACP  (cytosol)

34. 13-methyl-3-oxo-tetra-decanoyl-ACP:NADP+ oxidoreductase, EC 1.1.1.100
   H+ + NADPH + 13-methyl-3-oxo-tetra-decanoyl-ACP <-> NADP + 13-methyl-3-hydroxy-tetra-decanoyl-ACP  (cytosol)

35. 15-methyl-3-oxo-hexa-decanoyl-ACP:NADP+ oxidoreductase, EC 1.1.1.100
   H+ + NADPH + 15-methyl-3-oxo-hexa-decanoyl-ACP <-> NADP + 15-methyl-3-hydroxy-hexa-decanoyl-ACP  (cytosol)

36. 4-methyl-3-oxo-pentanoyl-ACP:NADP+ oxidoreductase, EC 1.1.1.100
   H+ + NADPH + 4-methyl-3-oxo-pentanoyl-ACP <-> NADP + 4-methyl-3-hydroxy-pentanoyl-ACP  (cytosol)

37. 6-methyl-3-oxo-heptanoyl-ACP:NADP+ oxidoreductase, EC 1.1.1.100
   H+ + NADPH + 6-methyl-3-oxo-heptanoyl-ACP <-> NADP + 6-methyl-3-hydroxy-heptanoyl-ACP  (cytosol)

38. 8-methyl-3-oxo-nonanoyl-ACP:NADP+ oxidoreductase, EC 1.1.1.100
   H+ + NADPH + 8-methyl-3-oxo-nonanoyl-ACP <-> NADP + 8-methyl-3-hydroxy-nonanoyl-ACP  (cytosol)

39. 10-methyl-3-oxo-undecanoyl-ACP:NADP+ oxidoreductase, EC 1.1.1.100
   H+ + NADPH + 10-methyl-3-oxo-undecanoyl-ACP <-> NADP + 10-methyl-3-hydroxy-undecanoyl-ACP  (cytosol)

40. 12-methyl-3-oxo-tridecanoyl-ACP:NADP+ oxidoreductase, EC 1.1.1.100
   H+ + NADPH + 12-methyl-3-oxo-tridecanoyl-ACP <-> NADP + 12-methyl-3-hydroxy-tridecanoyl-ACP  (cytosol)

41. 14-methyl-3-oxo-pentadecanoyl-ACP:NADP+ oxidoreductase, EC 1.1.1.100
   H+ + NADPH + 14-methyl-3-oxo-pentadecanoyl-ACP <-> NADP + 14-methyl-3-hydroxy-pentadecanoyl-ACP  (cytosol)

42. 3-Hydroxyoctodecanoyl-ACP:NADP+ oxidoreductase, EC 1.1.1.100
   H+ + NADPH + 3-Oxooctodecanoyl-ACP <-> NADP + 3-Hydroxyoctodecanoyl-ACP  (cytosol)

43. acyl-[acyl-carrier-protein]:NAD+ oxidoreductase, EC 1.3.1.9
   H+ + NADH + trans-2,3-Dehydroacyl-[acyl-carrier protein] -> NAD + Acyl-[acyl-carrier protein]  (cytosol)
   Genes: NC_010655_1_1645

44. (3R)-3-Hydroxypalmitoyl-[acyl-carrier protein] hydro-lyase, EC 4.2.1.59
   R-3-hydroxypalmitoyl-acyl-carrierprotein- <-> H2O + 2-Hexadecenoyl-[acyl-carrier protein]  (cytosol)
   Genes: NC_010655_1_1928

45. rxn07579, EC 1.3.1.9
   H+ + NADH + (2E)-Octadecenoyl-[acp] -> NAD + Stearoyl-[acyl-carrier protein]  (cytosol)
   Genes: NC_010655_1_1645

46. 3-oxoacyl-[acyl-carrier-protein] reductase (n-C12:1), EC 1.1.1.100
   H+ + NADPH + 3-oxo-cis-dodec-5-enoyl-[acyl-carrier protein] <-> NADP + (R)-3-hydroxy-cis-dodec-5-enoyl-[acyl-carrier protein]  (cytosol)

47. 3-hydroxyacyl-[acyl-carrier-protein] dehydratase (n-C12:1), EC 4.2.1.59
   (R)-3-hydroxy-cis-dodec-5-enoyl-[acyl-carrier protein] -> H2O + trans-3-cis-5-dodecenoyl-[acyl-carrier protein]  (cytosol)
   Genes: NC_010655_1_1928

48. enoyl-[acyl-carrier-protein] reductase (NADH) (n-C12:1), EC 1.3.1.9
   H+ + NADH + trans-3-cis-5-dodecenoyl-[acyl-carrier protein] <-> NAD + cis-dodec-5-enoyl-[acyl-carrier protein]  (cytosol)
   Genes: NC_010655_1_1645

49. 3-oxoacyl-[acyl-carrier-protein] reductase (n-C14:1), EC 1.1.1.100
   H+ + NADPH + 3-oxo-cis-myristol-7-eoyl-[acyl-carrier protein] <-> NADP + (R)-3-hydroxy-cis-myristol-7-eoyl-[acyl-carrier protein]  (cytosol)

50. 3-hydroxyacyl-[acyl-carrier-protein] dehydratase (n-C14:1), EC 4.2.1.59
   (R)-3-hydroxy-cis-myristol-7-eoyl-[acyl-carrier protein] -> H2O + trans-3-cis-7-myristoleoyl-[acyl-carrier protein]  (cytosol)
   Genes: NC_010655_1_1928

51. enoyl-[acyl-carrier-protein] reductase (NADH) (n-C14:1), EC 1.3.1.9
   H+ + NADH + trans-3-cis-7-myristoleoyl-[acyl-carrier protein] <-> NAD + Tetradecenoyl-ACP  (cytosol)
   Genes: NC_010655_1_1645

52. 3-oxoacyl-[acyl-carrier-protein] reductase (n-C16:1), EC 1.1.1.100
   H+ + NADPH + 3-oxo-cis-palm-9-eoyl-[acyl-carrier protein] <-> NADP + (R)-3-hydroxy-cis-palm-9-eoyl-[acyl-carrier protein]  (cytosol)

53. 3-hydroxyacyl-[acyl-carrier-protein] dehydratase (n-C16:1), EC 4.2.1.59
   (R)-3-hydroxy-cis-palm-9-eoyl-[acyl-carrier protein] -> H2O + trans-3-cis-9-palmitoleoyl-[acyl-carrier protein]  (cytosol)
   Genes: NC_010655_1_1928

54. enoyl-[acyl-carrier-protein] reductase (NADH) (n-C16:1), EC 1.3.1.9
   H+ + NADH + trans-3-cis-9-palmitoleoyl-[acyl-carrier protein] <-> NAD + Hexadecenoyl-ACP  (cytosol)
   Genes: NC_010655_1_1645

55. 3-oxoacyl-[acyl-carrier-protein] reductase (n-C18:0), EC 1.1.1.100
   H+ + NADPH + 3-Oxooctadecanoyl-[acyl-carrier protein] <-> NADP + R-3-Hydroxyoctadecanoyl-acyl-carrierprotein-  (cytosol)

56. 3-hydroxyacyl-[acyl-carrier-protein] dehydratase (n-C18:0), EC 4.2.1.59
   R-3-Hydroxyoctadecanoyl-acyl-carrierprotein- -> H2O + trans-octadec-2-enoyl-[acyl-carrier protein]  (cytosol)
   Genes: NC_010655_1_1928

57. 3-oxoacyl-[acyl-carrier-protein] reductase (n-C18:1), EC 1.1.1.100
   H+ + NADPH + 3-oxo-cis-vacc-11-enoyl-[acyl-carrier protein] <-> NADP + (R)-3-hydroxy-cis-vacc-11-enoyl-[acyl-carrier protein]  (cytosol)

58. 3-hydroxyacyl-[acyl-carrier-protein] dehydratase (n-C18:1), EC 4.2.1.59
   (R)-3-hydroxy-cis-vacc-11-enoyl-[acyl-carrier protein] -> H2O + trans-3-cis-11-vacceoyl-[acyl-carrier protein]  (cytosol)
   Genes: NC_010655_1_1928

59. enoyl-[acyl-carrier-protein] reductase (NADH) (n-C18:1), EC 1.3.1.9
   H+ + NADH + trans-3-cis-11-vacceoyl-[acyl-carrier protein] <-> NAD + Octadecenoyl-ACP  (cytosol)
   Genes: NC_010655_1_1645

Subsystem: 8-amino-7-oxononanoate biosynthesis IV